# Metabolic pathways - Listeria monocytogenes SLCC2479 (serotype 3c) (part 4 of 6)
KEGG pathway lmoy01100
Organism: Listeria monocytogenes SLCC2479 (serotype 3c) (Prokaryotes > Bacteria > Bacilli > Listeria)
Genes are placed on KEGG's reference pathway by orthology. The organism may not use every step.

Glutathione biosynthesis, glutamate => glutathione (module M00118, partly present):
1) L-Glutamate <=> gamma-L-Glutamyl-L-cysteine. ATP + L-Glutamate + L-Cysteine <=> ADP + Orthophosphate + gamma-L-Glutamyl-L-cysteine (R00894, EC 6.3.2.2). Catalysed by glutamate---cysteine ligase: gshAB (LMOSLCC2479_2848).
2) gamma-L-Glutamyl-L-cysteine <=> Glutathione. ATP + gamma-L-Glutamyl-L-cysteine + Glycine <=> ADP + Orthophosphate + Glutathione (R00497, EC 6.3.2.3). Catalysed by glutamate---cysteine ligase / glutathione synthase: gshAB.

Galactose degradation, Leloir pathway, galactose => alpha-D-glucose-1P (module M00632, partly present):
1) D-Galactose <=> alpha-D-Galactose (R10619, EC 5.1.3.3). Catalysed by aldose 1-epimerase: mro (LMOSLCC2479_2537).
2) alpha-D-Galactose <=> alpha-D-Galactose 1-phosphate. Reaction R01092. No gene is listed for this step.
3) alpha-D-Galactose 1-phosphate + UDP-glucose <=> UDP-alpha-D-galactose + D-Glucose 1-phosphate. Reaction R00955. No gene is listed for this step.
4) UDP-alpha-D-galactose <=> UDP-glucose. UDP-glucose <=> UDP-alpha-D-galactose (R00291, EC 5.1.3.2). Catalysed by UDP-glucose 4-epimerase: galE (LMOSLCC2479_2538).

Guanine ribonucleotide degradation, GMP => Urate (module M00959, partly present):
1) GMP <=> Guanosine. GMP + H2O <=> Guanosine + Orthophosphate (R01227, EC 3.1.3.5). Catalysed by 5'-nucleotidase: LMOSLCC2479_0129.
2) Guanosine <=> Guanine. Guanosine + Orthophosphate <=> Guanine + alpha-D-Ribose 1-phosphate (R02147, EC 2.4.2.1). Catalysed by purine-nucleoside phosphorylase: punA (LMOSLCC2479_2016); purine-nucleoside phosphorylase: deoD (LMOSLCC2479_1920).
3) Guanine <=> Xanthine. Reaction R01676. No gene is listed for this step.
4) Xanthine <=> Urate. Reaction R02103 or R02107. No gene is listed for this step.

GDP-Man biosynthesis, Fru-6P => GDP-Man (module M01000, partly present):
1) D-Fructose 6-phosphate <=> D-Mannose 6-phosphate. D-Mannose 6-phosphate <=> D-Fructose 6-phosphate (R00772, EC 5.3.1.8). Catalysed by mannose-6-phosphate isomerase: manA (LMOSLCC2479_2175).
2) D-Mannose 6-phosphate <=> D-Mannose 1-phosphate (R01818, EC 5.4.2.8). Catalysed by phosphomannomutase: LMOSLCC2479_0874.
3) D-Mannose 1-phosphate <=> GDP-mannose. Reaction R00885. No gene is listed for this step.

Further reactions:
- 3-Oxohexanoyl-CoA <=> Butanoyl-CoA + Acetyl-CoA. Acetyl-CoA + Butanoyl-CoA <=> CoA + 3-Oxohexanoyl-CoA (R01177, EC 2.3.1.9). Catalysed by acetyl-CoA C-acetyltransferase: LMOSLCC2479_1474.
- Propenoyl-CoA <=> Propanoyl-CoA. Propanoyl-CoA + NADP+ <=> Propenoyl-CoA + NADPH + H+ (R00919, EC 1.3.1.-). Catalysed by acrylyl-CoA reductase (NADPH): LMOSLCC2479_0781.
- Catechol <=> 2-Hydroxymuconate semialdehyde. Catechol + Oxygen <=> 2-Hydroxymuconate semialdehyde (R00816, EC 1.13.11.2). Catalysed by catechol 2,3-dioxygenase: LMOSLCC2479_0654.
- 2-Hydroxymuconate <=> gamma-Oxalocrotonate (R03966, EC 5.3.2.6). Catalysed by 4-oxalocrotonate tautomerase: LMOSLCC2479_2627.
- Acetaldehyde <=> Acetyl-CoA. Acetaldehyde + CoA + NAD+ <=> Acetyl-CoA + NADH + H+ (R00228, EC 1.2.1.10). Catalysed by acetaldehyde dehydrogenase (acetylating): eutE (LMOSLCC2479_1176); acetaldehyde dehydrogenase / alcohol dehydrogenase: adhE (LMOSLCC2479_1697).
- 4-Methylcatechol <=> 2-Hydroxy-5-methyl-cis,cis-muconic semialdehyde. 4-Methylcatechol + Oxygen <=> 2-Hydroxy-5-methyl-cis,cis-muconic semialdehyde (R05295, EC 1.13.11.2). Catalysed by catechol 2,3-dioxygenase: LMOSLCC2479_0654.
- 2-Hydroxy-5-methyl-cis,cis-muconate <=> 2-Oxo-5-methyl-cis-muconate (R05389, EC 5.3.2.6). Catalysed by 4-oxalocrotonate tautomerase: LMOSLCC2479_2627.
- Propanal <=> Propanoyl-CoA. Propanal + NAD+ + CoA <=> Propanoyl-CoA + NADH + H+ (R09097, EC 1.2.1.87). Catalysed by propionaldehyde dehydrogenase: pduP (LMOSLCC2479_1161).
- 2-Oxoglutarate <=> L-Glutamate. L-Glutamate + NADP+ + H2O <=> 2-Oxoglutarate + Ammonia + NADPH + H+ (R00248, EC 1.4.1.13, 1.4.1.4). Catalysed by glutamate dehydrogenase (NADP+): gdhA (LMOSLCC2479_0567); glutamate synthase (NADPH) large chain: gltB (LMOSLCC2479_1798); glutamate synthase (NADPH) small chain: gltD (LMOSLCC2479_1797).
- 5'-Methylthioadenosine <=> 5-Methylthio-D-ribose. 5'-Methylthioadenosine + H2O <=> Adenine + 5-Methylthio-D-ribose (R01401, EC 3.2.2.9). Catalysed by adenosylhomocysteine nucleosidase: LMOSLCC2479_1555.
- 15-cis-Phytoene <=> all-trans-Phytofluene. 15-cis-Phytoene + Acceptor <=> all-trans-Phytofluene + Reduced acceptor (R09692, EC 1.3.99.28, 1.3.99.29, 1.3.99.31). Catalysed by phytoene desaturase: LMOSLCC2479_1013.
- all-trans-Phytofluene <=> all-trans-zeta-Carotene. all-trans-Phytofluene + Acceptor <=> all-trans-zeta-Carotene + Reduced acceptor (R04787, EC 1.3.99.28, 1.3.99.29, 1.3.99.31). Catalysed by phytoene desaturase: LMOSLCC2479_1013.
- all-trans-zeta-Carotene <=> all-trans-Neurosporene. all-trans-zeta-Carotene + Reduced acceptor + Oxygen <=> all-trans-Neurosporene + 2 H2O + Acceptor (R04798, EC 1.3.99.26, 1.3.99.28, 1.3.99.31). Catalysed by phytoene desaturase: LMOSLCC2479_1013.
- all-trans-Neurosporene <=> Lycopene. all-trans-Neurosporene + Reduced acceptor + Oxygen <=> Lycopene + Acceptor + 2 H2O (R04800, EC 1.3.99.26, 1.3.99.31). Catalysed by phytoene desaturase: LMOSLCC2479_1013.
- CTP + D-Ribitol 5-phosphate <=> CDP-ribitol. CTP + D-Ribitol 5-phosphate <=> Diphosphate + CDP-ribitol (R02921, EC 2.7.7.40). Catalysed by D-ribitol-5-phosphate cytidylyltransferase: LMOSLCC2479_1100.
- 5-Oxopentanoate <=> Glutarate. 5-Oxopentanoate + NAD+ + H2O <=> Glutarate + NADH + H+ (R02401, EC 1.2.1.20). Catalysed by succinate-semialdehyde dehydrogenase / glutarate-semialdehyde dehydrogenase: gabD.
- D-Glycerate <=> 2-Phospho-D-glycerate. D-Glycerate + ATP <=> 2-Phospho-D-glycerate + ADP (R08572, EC 2.7.1.165). Catalysed by glycerate 2-kinase: garK-1 (LMOSLCC2479_2814), garK-2 (LMOSLCC2479_2911).
- Uridine <=> alpha-D-Ribose 1-phosphate. Uridine + Orthophosphate <=> Uracil + alpha-D-Ribose 1-phosphate (R01876, EC 2.4.2.2). Catalysed by pyrimidine-nucleoside phosphorylase: pyn (LMOSLCC2479_2056).
- D-Ribulose 1-phosphate <=> Glycerone phosphate. D-Ribulose 1-phosphate <=> Glycerone phosphate + Glycolaldehyde (R12696, EC 4.1.2.17). Catalysed by L-fuculose-phosphate aldolase: LMOSLCC2479_2158.
- 5-Amino-6-(5'-phospho-D-ribitylamino)uracil <=> 5-Amino-6-(1-D-ribitylamino)uracil. 5-Amino-6-(5'-phospho-D-ribitylamino)uracil + H2O <=> 5-Amino-6-(1-D-ribitylamino)uracil + Orthophosphate (R07280, EC 3.1.3.104). Catalysed by 5-amino-6-(5-phospho-D-ribitylamino)uracil phosphatase: LMOSLCC2479_2327.
- Riboflavin <=> FMN. ATP + Riboflavin <=> ADP + FMN (R00549, EC 2.7.1.26). Catalysed by riboflavin kinase / FMN adenylyltransferase: ribF (LMOSLCC2479_1389).
- FMN <=> FAD. ATP + FMN <=> Diphosphate + FAD (R00161, EC 2.7.7.2). Catalysed by riboflavin kinase / FMN adenylyltransferase: ribF.
- Adenylyl-[sulfur-carrier protein] <=> Thiocarboxy-[sulfur-carrier protein]. [Enzyme]-S-sulfanylcysteine + Adenylyl-[sulfur-carrier protein] + Reduced acceptor <=> AMP + Thiocarboxy-[sulfur-carrier protein] + [Enzyme]-cysteine + Acceptor (R07461, EC 2.8.1.4). Catalysed by tRNA uracil 4-sulfurtransferase: thiI (LMOSLCC2479_1655).
- 4-Amino-5-hydroxymethyl-2-methylpyrimidine diphosphate + 2-(2-Carboxy-4-methylthiazol-5-yl)ethyl phosphate <=> Thiamin monophosphate. 4-Amino-5-hydroxymethyl-2-methylpyrimidine diphosphate + 2-(2-Carboxy-4-methylthiazol-5-yl)ethyl phosphate <=> Thiamin monophosphate + Diphosphate + CO2 (R10712, EC 2.5.1.3). Catalysed by thiamine-phosphate pyrophosphorylase: thiE.
- 2-Methoxy-6-all-trans-polyprenyl-1,4-benzoquinol <=> 5-Methoxy-2-methyl-3-(all-trans-polyprenyl)benzene-1,4-diol. S-Adenosyl-L-methionine + 2-Methoxy-6-all-trans-polyprenyl-1,4-benzoquinol <=> S-Adenosyl-L-homocysteine + 5-Methoxy-2-methyl-3-(all-trans-polyprenyl)benzene-1,4-diol (R09737, EC 2.1.1.201). Catalysed by demethylmenaquinone methyltransferase / 2-methoxy-6-polyprenyl-1,4-benzoquinol methylase: menH.
- Xylitol <=> D-Xylulose. Xylitol + NAD+ <=> D-Xylulose + NADH + H+ (R01896, EC 1.1.1.14). Catalysed by L-iditol 2-dehydrogenase: LMOSLCC2479_0513, LMOSLCC2479_2729, LMOSLCC2479_2730.
- Oxaloacetate + Propanoyl-CoA <=> 2-Methylcitrate. 2-Methylcitrate + CoA <=> Propanoyl-CoA + Oxaloacetate + H2O (R00931, EC 2.3.3.5). Catalysed by 2-methylcitrate synthase: citZ.
- (Z)-But-2-ene-1,2,3-tricarboxylate <=> (2S,3R)-3-Hydroxybutane-1,2,3-tricarboxylate. (2S,3R)-3-Hydroxybutane-1,2,3-tricarboxylate <=> (Z)-But-2-ene-1,2,3-tricarboxylate + H2O (R04425, EC 4.2.1.99). Catalysed by aconitate hydratase A / 2-methylisocitrate dehydratase: acnA.
- L-Leucine <=> 4-Methyl-2-oxopentanoate. L-Leucine + 2-Oxoglutarate <=> 4-Methyl-2-oxopentanoate + L-Glutamate (R01090, EC 2.6.1.42). Catalysed by branched-chain amino acid aminotransferase: ilvE.
- 4-Methyl-2-oxopentanoate + Thiamin diphosphate <=> 3-Methyl-1-hydroxybutyl-ThPP + CO2 (R07601, EC 1.2.4.4). Catalysed by 2-oxoisovalerate dehydrogenase E1 component subunit alpha: bfmBAA (LMOSLCC2479_1432); 2-oxoisovalerate dehydrogenase E1 component subunit beta: bfmBAB (LMOSLCC2479_1433).
- 3-Methyl-1-hydroxybutyl-ThPP + Enzyme N6-(lipoyl)lysine <=> [Dihydrolipoyllysine-residue (2-methylpropanoyl)transferase] S-(3-methylbutanoyl)dihydrolipoyllysine + Thiamin diphosphate (R07602, EC 1.2.4.4). Catalysed by 2-oxoisovalerate dehydrogenase E1 component subunit alpha: bfmBAA; 2-oxoisovalerate dehydrogenase E1 component subunit beta: bfmBAB.
- [Dihydrolipoyllysine-residue (2-methylpropanoyl)transferase] S-(3-methylbutanoyl)dihydrolipoyllysine <=> 3-Methylbutanoyl-CoA + Enzyme N6-(dihydrolipoyl)lysine. 3-Methylbutanoyl-CoA + Enzyme N6-(dihydrolipoyl)lysine <=> CoA + [Dihydrolipoyllysine-residue (2-methylpropanoyl)transferase] S-(3-methylbutanoyl)dihydrolipoyllysine (R04097, EC 2.3.1.168). Catalysed by 2-oxoisovalerate dehydrogenase E2 component (dihydrolipoyl transacylase): bfmBB (LMOSLCC2479_1434).
- Oxaloacetate <=> L-Aspartate. L-Aspartate + 2-Oxoglutarate <=> Oxaloacetate + L-Glutamate (R00355, EC 2.6.1.1). Catalysed by aspartate aminotransferase: aspB-1.
- Anthraniloyl-CoA <=> 2-Methylquinolin-4-ol. Anthraniloyl-CoA + 2 Malonyl-CoA <=> 2-Methylquinolin-4-ol + 3 CO2 + 3 CoA (R12049, EC 2.3.1.-). Catalysed by acyl carrier protein: acpA (LMOSLCC2479_1870).
- Indoleglycerol phosphate <=> Indole. Indoleglycerol phosphate <=> Indole + D-Glyceraldehyde 3-phosphate (R02340, EC 4.2.1.20). Catalysed by tryptophan synthase alpha chain: trpA; tryptophan synthase beta chain: trpB.
- Acetate <=> Acetyl-CoA. ATP + Acetate + CoA <=> AMP + Diphosphate + Acetyl-CoA (R00235, EC 6.2.1.1). Catalysed by acetyl-CoA synthetase: acsA (LMOSLCC2479_2798).
- 5,10-Methylenetetrahydrofolate <=> 5-Methyltetrahydrofolate. 5-Methyltetrahydrofolate + NAD+ <=> 5,10-Methylenetetrahydrofolate + NADH + H+ (R07168, EC 1.5.1.54). Catalysed by methionine synthase / methylenetetrahydrofolate reductase (NADH): LMOSLCC2479_1741.
- 2-Oxo-3-hydroxy-4-phosphobutanoate <=> O-Phospho-4-hydroxy-L-threonine. O-Phospho-4-hydroxy-L-threonine + 2-Oxoglutarate <=> 2-Oxo-3-hydroxy-4-phosphobutanoate + L-Glutamate (R05085, EC 2.6.1.52). Catalysed by phosphoserine aminotransferase: serC.
- 2-Dehydro-3-deoxy-6-phospho-D-gluconate <=> D-Glyceraldehyde 3-phosphate + Pyruvate (R05605, EC 4.1.2.14). Catalysed by 2-dehydro-3-deoxyphosphogluconate aldolase / (4S)-4-hydroxy-2-oxoglutarate aldolase: LMOSLCC2479_2032.
- IMP <=> Inosine. IMP + H2O <=> Inosine + Orthophosphate (R01126, EC 3.1.3.5). Catalysed by 5'-nucleotidase: LMOSLCC2479_0129.
- AMP <=> Adenosine. AMP + H2O <=> Adenosine + Orthophosphate (R00183, EC 3.1.3.5). Catalysed by 5'-nucleotidase: LMOSLCC2479_0129.
- Inosine <=> Hypoxanthine. Inosine + Orthophosphate <=> Hypoxanthine + alpha-D-Ribose 1-phosphate (R01863, EC 2.4.2.1). Catalysed by purine-nucleoside phosphorylase: punA; purine-nucleoside phosphorylase: deoD.
- Thiamin monophosphate <=> Thiamine. Thiamin monophosphate + H2O <=> Thiamine + Orthophosphate (R02135, EC 3.1.3.100). Catalysed by ribosome biogenesis GTPase / thiamine phosphate phosphatase: LMOSLCC2479_1392, LMOSLCC2479_1883.
- Thiamine <=> Thiamin diphosphate. ATP + Thiamine <=> AMP + Thiamin diphosphate (R00619, EC 2.7.6.2). Catalysed by thiamine pyrophosphokinase: LMOSLCC2479_1881.
- 3-Ureidopropionate <=> beta-Alanine. 3-Ureidopropionate + H2O <=> beta-Alanine + CO2 + Ammonia (R00905, EC 3.5.1.6). Catalysed by beta-ureidopropionase / N-carbamoyl-L-amino-acid hydrolase: argE (LMOSLCC2479_0544).
- (R)-3-Ureidoisobutyrate <=> (R)-3-Amino-2-methylpropanoate. (R)-3-Ureidoisobutyrate + H2O <=> (R)-3-Amino-2-methylpropanoate + CO2 + Ammonia (R04666, EC 3.5.1.6). Catalysed by beta-ureidopropionase / N-carbamoyl-L-amino-acid hydrolase: argE.
- L-Threonine <=> 2-Oxobutanoate. L-Threonine <=> 2-Oxobutanoate + Ammonia (R00996, EC 4.3.1.19). Catalysed by threonine dehydratase: ilvA (LMOSLCC2479_2054).
- Ammonia <=> L-Glutamine. ATP + L-Glutamate + Ammonia <=> ADP + Orthophosphate + L-Glutamine (R00253, EC 6.3.1.2). Catalysed by glutamine synthetase: glnA (LMOSLCC2479_1359).
- 3-Oxopropanoate <=> Acetyl-CoA. 3-Oxopropanoate + CoA + NAD+ <=> Acetyl-CoA + CO2 + NADH + H+ (R00705, EC 1.2.1.18, 1.2.1.27). Catalysed by malonate-semialdehyde dehydrogenase (acetylating) / methylmalonate-semialdehyde dehydrogenase: iolA (LMOSLCC2479_0385).
- 3-Oxopropanoate <=> Acetyl-CoA. 3-Oxopropanoate + CoA + NADP+ <=> Acetyl-CoA + CO2 + NADPH + H+ (R00706, EC 1.2.1.18). Catalysed by malonate-semialdehyde dehydrogenase (acetylating) / methylmalonate-semialdehyde dehydrogenase: iolA.
- O-Phospho-L-homoserine <=> L-Threonine. O-Phospho-L-homoserine + H2O <=> L-Threonine + Orthophosphate (R01466, EC 4.2.3.1). Catalysed by threonine synthase: thrC (LMOSLCC2479_2609).
- Reduced FMN <=> FMN. Reduced FMN + NAD+ <=> FMN + NADH + H+ (R05705, EC 1.5.1.39). Catalysed by FMN reductase [NAD(P)H]: LMOSLCC2479_2176.
- Ascorbate <=> L-Ascorbate 6-phosphate. Protein N(pi)-phospho-L-histidine + Ascorbate <=> Protein histidine + L-Ascorbate 6-phosphate (R07671, EC 2.7.1.194). Catalysed by ascorbate PTS system EIIA or EIIAB component: LMOSLCC2479_2036, LMOSLCC2479_2717; ascorbate PTS system EIIB component: LMOSLCC2479_2035, LMOSLCC2479_2716; ascorbate PTS system EIIC component: LMOSLCC2479_2034, LMOSLCC2479_2715.
- L-Serine <=> Pyruvate. L-Serine <=> Pyruvate + Ammonia (R00220, EC 4.3.1.17, 4.3.1.19). Catalysed by L-serine dehydratase: sdhA (LMOSLCC2479_1876), sdhB (LMOSLCC2479_1877); threonine dehydratase: ilvA.
- Decaprenol phosphate + UDP-N-acetyl-D-glucosamine <=> GlcNAc-pyrophosphoryldecaprenol. UDP-N-acetyl-D-glucosamine + Decaprenol phosphate <=> UMP + GlcNAc-pyrophosphoryldecaprenol (R12075, EC 2.7.8.35). Catalysed by UDP-GlcNAc:undecaprenyl-phosphate/decaprenyl-phosphate GlcNAc-1-phosphate transferase: LMOSLCC2479_0971, LMOSLCC2479_2582.
- 1D-myo-Inositol 3-phosphate <=> myo-Inositol. 1D-myo-Inositol 3-phosphate + H2O <=> myo-Inositol + Orthophosphate (R01187, EC 3.1.3.25). Catalysed by myo-inositol-1(or 4)-monophosphatase: LMOSLCC2479_1079.
- 1-Acyl-sn-glycerol 3-phosphate <=> Phosphatidate. Phosphatidate + CoA <=> 1-Acyl-sn-glycerol 3-phosphate + Acyl-CoA (R02241, EC 2.3.1.51). Catalysed by 1-acyl-sn-glycerol-3-phosphate acyltransferase: LMOSLCC2479_1711.
- (S)-1-Pyrroline-5-carboxylate <=> L-Proline. L-Proline + NAD+ <=> (S)-1-Pyrroline-5-carboxylate + NADH + H+ (R01248, EC 1.5.1.2). Catalysed by pyrroline-5-carboxylate reductase: proC, proG.
- Phosphatidate <=> CDP-diacylglycerol. CTP + Phosphatidate <=> Diphosphate + CDP-diacylglycerol (R01799, EC 2.7.7.41). Catalysed by phosphatidate cytidylyltransferase: cdsA (LMOSLCC2479_1376).
- L-Arogenate <=> L-Phenylalanine. L-Arogenate <=> L-Phenylalanine + H2O + CO2 (R00691, EC 4.2.1.51). Catalysed by prephenate dehydratase: pheA.
- D-Glucose 1-phosphate <=> D-Glucose 6-phosphate (R08639, EC 5.4.2.2). Catalysed by phosphoglucomutase: LMOSLCC2479_2536.
- UDP-N-acetyl-alpha-D-glucosamine <=> UDP-N-acetyl-D-mannosamine (R00420, EC 5.1.3.14). Catalysed by UDP-N-acetylglucosamine 2-epimerase (non-hydrolysing): mnaA (LMOSLCC2479_2600).
- D-Ribose 5-phosphate <=> 5-Phospho-alpha-D-ribose 1-diphosphate. ATP + D-Ribose 5-phosphate <=> AMP + 5-Phospho-alpha-D-ribose 1-diphosphate (R01049, EC 2.7.6.1). Catalysed by ribose-phosphate pyrophosphokinase: prs-1 (LMOSLCC2479_0199), prs-2 (LMOSLCC2479_0516).
- D-Ribose 5-phosphate + D-Glyceraldehyde 3-phosphate + L-Glutamine <=> Pyridoxal phosphate. D-Ribose 5-phosphate + D-Glyceraldehyde 3-phosphate + L-Glutamine <=> Pyridoxal phosphate + L-Glutamate + 3 H2O + Orthophosphate (R10089, EC 4.3.3.6). Catalysed by pyridoxal 5'-phosphate synthase pdxS subunit: pdxS (LMOSLCC2479_2165); pyridoxal 5'-phosphate synthase pdxT subunit: LMOSLCC2479_2166.
- 2-Oxoadipate <=> Glutaryl-CoA. 2-Oxoadipate + CoA + NAD+ <=> Glutaryl-CoA + CO2 + NADH + H+ (R01933, EC 1.2.1.-). Catalysed by dihydrolipoyl dehydrogenase: pdhD, LMOSLCC2479_1431.
- Malonyl-[acyl-carrier protein] + Hexadecanoyl-[acp] <=> 3-Oxostearoyl-[acp]. Hexadecanoyl-[acp] + Malonyl-[acyl-carrier protein] <=> 3-Oxostearoyl-[acp] + Acyl-carrier protein + CO2 (R07762, EC 2.3.1.179). Catalysed by 3-oxoacyl-[acyl-carrier-protein] synthase II: fabF.
- 3-Oxostearoyl-[acp] <=> (3R)-3-Hydroxyoctadecanoyl-[acyl-carrier protein]. 3-Oxostearoyl-[acp] + NADPH + H+ <=> (3R)-3-Hydroxyoctadecanoyl-[acyl-carrier protein] + NADP+ (R07763, EC 1.1.1.100). Catalysed by 3-oxoacyl-[acyl-carrier protein] reductase: LMOSLCC2479_1454, fabG, LMOSLCC2479_2894.
- (3R)-3-Hydroxyoctadecanoyl-[acyl-carrier protein] <=> (2E)-Octadecenoyl-[acp]. (3R)-3-Hydroxyoctadecanoyl-[acyl-carrier protein] <=> (2E)-Octadecenoyl-[acp] + H2O (R07764, EC 2.3.1.-, 4.2.1.-). Catalysed by 3-hydroxyacyl-[acyl-carrier-protein] dehydratase: fabZ.
- (2E)-Octadecenoyl-[acp] <=> Octadecanoyl-[acyl-carrier protein]. (2E)-Octadecenoyl-[acp] + NADH + H+ <=> Octadecanoyl-[acyl-carrier protein] + NAD+ (R07765, EC 1.3.1.9). Catalysed by enoyl-[acyl-carrier protein] reductase I: fabI; enoyl-[acyl-carrier protein] reductase II: LMOSLCC2479_0822.
- Octanoic acid <=> [Lipoyl-carrier protein E2]-N6-octanoyl-L-lysine. ATP + Octanoic acid + Lipoyl-carrier protein E2 <=> [Lipoyl-carrier protein E2]-N6-octanoyl-L-lysine + AMP + Diphosphate (R12429, EC 6.3.1.20). Catalysed by lipoate---protein ligase: LMOSLCC2479_0772, LMOSLCC2479_0943.
- CoA <=> Acyl-carrier protein. CoA + Apo-[acyl-carrier protein] <=> Adenosine 3',5'-bisphosphate + Acyl-carrier protein (R01625, EC 2.7.8.7). Catalysed by holo-[acyl-carrier protein] synthase: acpS (LMOSLCC2479_0895).
- Propanoyl-CoA <=> Propanoyl phosphate. Propanoyl-CoA + Orthophosphate <=> Propanoyl phosphate + CoA (R00921, EC 2.3.1.222, 2.3.1.8). Catalysed by phosphate acetyltransferase: pta; phosphate propanoyltransferase: pduL (LMOSLCC2479_1156).
- Propanoyl-CoA <=> Enzyme N6-(S-propyldihydrolipoyl)lysine. Propanoyl-CoA + Enzyme N6-(dihydrolipoyl)lysine <=> CoA + Enzyme N6-(S-propyldihydrolipoyl)lysine (R10998, EC 2.3.1.168). Catalysed by 2-oxoisovalerate dehydrogenase E2 component (dihydrolipoyl transacylase): bfmBB.
- L-Glutamate <=> L-Glutamine. L-Glutamine + H2O <=> L-Glutamate + Ammonia (R00256, EC 3.5.1.2, 6.3.5.5). Catalysed by carbamoyl-phosphate synthase large subunit: carB; carbamoyl-phosphate synthase small subunit: carA; phosphoribosylformylglycinamidine synthase subunit PurQ / glutaminase: purQ.
- 2-Oxoglutaramate <=> 2-Oxoglutarate. 2-Oxoglutaramate + H2O <=> 2-Oxoglutarate + Ammonia (R00269, EC 3.5.1.3). Catalysed by omega-amidase: LMOSLCC2479_0282.
- L-Glutamate <=> D-Glutamate (R00260, EC 5.1.1.3). Catalysed by glutamate racemase: racE (LMOSLCC2479_1234).
- 2-Oxoglutarate <=> L-Glutamate. 2 L-Glutamate + NADP+ <=> L-Glutamine + 2-Oxoglutarate + NADPH + H+ (R00114, EC 1.4.1.13). Catalysed by glutamate synthase (NADPH) large chain: gltB; glutamate synthase (NADPH) small chain: gltD.
- (4R)-4-Hydroxy-2-oxoglutarate <=> L-erythro-4-Hydroxyglutamate. L-erythro-4-Hydroxyglutamate + 2-Oxoglutarate <=> (4R)-4-Hydroxy-2-oxoglutarate + L-Glutamate (R05052, EC 2.6.1.1). Catalysed by aspartate aminotransferase: aspB-1.
- (4R)-4-Hydroxy-2-oxoglutarate <=> L-erythro-4-Hydroxyglutamate. D-Aspartate + (4R)-4-Hydroxy-2-oxoglutarate <=> Oxaloacetate + L-erythro-4-Hydroxyglutamate (R05053, EC 2.6.1.21). Catalysed by D-alanine transaminase: dat (LMOSLCC2479_1682).
- Pyridoxine <=> Pyridoxine phosphate. ATP + Pyridoxine <=> ADP + Pyridoxine phosphate (R01909, EC 2.7.1.35). Catalysed by pyridoxine kinase: thiD-2 (LMOSLCC2479_0670).
- Ammonia <=> Carbamoyl phosphate. ATP + Ammonia + HCO3- <=> ADP + Carbamoyl phosphate + H2O (R00150, EC 2.7.2.2). Catalysed by carbamate kinase: arcC (LMOSLCC2479_0039).
- Acetate <=> Acetyl adenylate. ATP + Acetate <=> Diphosphate + Acetyl adenylate (R00316, EC 6.2.1.1). Catalysed by acetyl-CoA synthetase: acsA.
- Acetyl adenylate <=> Acetyl-CoA. Acetyl adenylate + CoA <=> AMP + Acetyl-CoA (R00236, EC 6.2.1.1). Catalysed by acetyl-CoA synthetase: acsA.
- (S)-Lactate <=> Lactoyl-CoA. Lactoyl-CoA + Propanoate <=> (S)-Lactate + Propanoyl-CoA (R01449, EC 2.8.3.1). Catalysed by propionate CoA-transferase: pct (LMOSLCC2479_2237).
- Pyruvate <=> Acetyl phosphate. Pyruvate + Orthophosphate + Oxygen <=> Acetyl phosphate + Hydrogen peroxide + CO2 (R00207, EC 1.2.3.3). Catalysed by pyruvate oxidase: LMOSLCC2479_0732.
- Acetyl phosphate <=> Acetate. Acetyl phosphate + H2O <=> Acetate + Orthophosphate (R00317, EC 3.6.1.7). Catalysed by acylphosphatase: LMOSLCC2479_1441.
- Pyruvate <=> Acetyl-CoA. Acetyl-CoA + Formate <=> CoA + Pyruvate (R00212, EC 2.3.1.54). Catalysed by formate C-acetyltransferase: pflB (LMOSLCC2479_1466), LMOSLCC2479_1980.
- Pyruvate <=> (S)-Lactate. (S)-Lactate + NAD+ <=> Pyruvate + NADH + H+ (R00703, EC 1.1.1.27). Catalysed by L-lactate dehydrogenase: ldh-1 (LMOSLCC2479_0210), ldh-2 (LMOSLCC2479_1595), LMOSLCC2479_1730.
- Pyruvate <=> L-Cysteine. L-Cysteine + H2O <=> Hydrogen sulfide + Pyruvate + Ammonia (R00782, EC 4.4.1.13). Catalysed by cysteine-S-conjugate beta-lyase: metC-1; cysteine-S-conjugate beta-lyase: LMOSLCC2479_2431.
- L-Cystine <=> Thiocysteine. L-Cystine + H2O <=> Pyruvate + Ammonia + Thiocysteine (R02408, EC 4.4.1.13). Catalysed by cysteine-S-conjugate beta-lyase: metC-1; cysteine-S-conjugate beta-lyase: LMOSLCC2479_2431.
- L-Cysteate <=> 3-Sulfopyruvate. L-Cysteate + 2-Oxoglutarate <=> 3-Sulfopyruvate + L-Glutamate (R02433, EC 2.6.1.1). Catalysed by aspartate aminotransferase: aspB-1.
- Pyruvate <=> D-Alanine. D-Alanine + 2-Oxoglutarate <=> Pyruvate + D-Glutamate (R01148, EC 2.6.1.21). Catalysed by D-alanine transaminase: dat.
- D-Alanine <=> D-Alanyl-D-alanine. ATP + 2 D-Alanine <=> ADP + Orthophosphate + D-Alanyl-D-alanine (R01150, EC 6.3.2.4). Catalysed by D-alanine-D-alanine ligase: ddlA (LMOSLCC2479_0864).
- D-Alanine <=> O-D-Alanyl-poly(ribitol phosphate). ATP + D-Alanine + Poly(ribitol phosphate) <=> AMP + Diphosphate + O-D-Alanyl-poly(ribitol phosphate) (R02718, EC 6.1.1.13). Catalysed by D-alanine--poly(phosphoribitol) ligase subunit 1: dltA (LMOSLCC2479_0986); D-alanine--poly(phosphoribitol) ligase subunit 2: dltC (LMOSLCC2479_0984).
- Pyruvate <=> D-Alanine. D-Amino acid + Pyruvate <=> 2-Oxo acid + D-Alanine (R01344, EC 2.6.1.21). Catalysed by D-alanine transaminase: dat.
- 3-Sulfinylpyruvate <=> 3-Sulfino-L-alanine. 3-Sulfino-L-alanine + 2-Oxoglutarate <=> 3-Sulfinylpyruvate + L-Glutamate (R02619, EC 2.6.1.1). Catalysed by aspartate aminotransferase: aspB-1.
- L-Cysteine + [Enzyme]-cysteine <=> [Enzyme]-S-sulfanylcysteine. [Enzyme]-cysteine + L-Cysteine <=> [Enzyme]-S-sulfanylcysteine + L-Alanine (R07460, EC 2.8.1.7). Catalysed by cysteine desulfurase: LMOSLCC2479_1574, LMOSLCC2479_1656, LMOSLCC2479_2086.
- 3-Sulfino-L-alanine <=> Hypotaurine. 3-Sulfino-L-alanine <=> Hypotaurine + CO2 (R02466, EC 4.1.1.15). Catalysed by glutamate decarboxylase: LMOSLCC2479_0450, gadG, gadB.
- Taurine <=> L-Cysteate. L-Cysteate <=> Taurine + CO2 (R01682, EC 4.1.1.15). Catalysed by glutamate decarboxylase: LMOSLCC2479_0450, gadG, gadB.
- Mercaptopyruvate <=> L-Cysteine. L-Cysteine + 2-Oxoglutarate <=> Mercaptopyruvate + Glutamate (R00896, EC 2.6.1.1). Catalysed by aspartate aminotransferase: aspB-1.
- Methylglyoxal <=> Hydroxyacetone. Methylglyoxal + NADPH + H+ <=> Hydroxyacetone + NADP+ (R02528, EC 1.1.1.-). Catalysed by NADP-dependent alcohol dehydrogenase: LMOSLCC2479_0561.
- Phosphoenolpyruvate <=> Pyruvate. Nucleoside triphosphate + Pyruvate <=> NDP + Phosphoenolpyruvate (R02320, EC 2.7.1.40). Catalysed by pyruvate kinase: pyk.
- Oxaloacetate <=> L-Aspartate. L-Aspartate + H2O + Oxygen <=> Oxaloacetate + Ammonia + Hydrogen peroxide (R00357, EC 1.4.3.16). Catalysed by L-aspartate oxidase: nadB.
- L-Threonine <=> L-Threonine O-3-phosphate. L-Threonine + ATP <=> L-Threonine O-3-phosphate + ADP (R06531, EC 2.7.1.177). Catalysed by L-threonine kinase: pduX (LMOSLCC2479_1166).
- L-Threonine O-3-phosphate <=> D-1-Aminopropan-2-ol O-phosphate. L-Threonine O-3-phosphate <=> D-1-Aminopropan-2-ol O-phosphate + CO2 (R06530, EC 4.1.1.81). Catalysed by threonine-phosphate decarboxylase: LMOSLCC2479_1165.
- 2-Oxoglutarate <=> Succinyl-CoA. 2-Oxoglutarate + CoA + NAD+ <=> Succinyl-CoA + CO2 + NADH + H+ (R08549, EC 1.2.1.105). Catalysed by dihydrolipoyl dehydrogenase: pdhD, LMOSLCC2479_1431.
- D-Glutamate <=> D-Glutamine. D-Glutamine + H2O <=> D-Glutamate + Ammonia (R01579, EC 3.5.1.2). Catalysed by phosphoribosylformylglycinamidine synthase subunit PurQ / glutaminase: purQ.
- 2-Hydroxy-6-oxoocta-2,4,7-trienoate <=> 3-Vinylcatechol. 3-Vinylcatechol + Oxygen <=> 2-Hydroxy-6-oxoocta-2,4,7-trienoate (R05404, EC 1.13.11.2). Catalysed by catechol 2,3-dioxygenase: LMOSLCC2479_0654.
- (S)-3-Hydroxyisobutyrate <=> (S)-Methylmalonate semialdehyde. (S)-3-Hydroxyisobutyrate + NAD+ <=> (S)-Methylmalonate semialdehyde + NADH + H+ (R05066, EC 1.1.1.31). Catalysed by 3-hydroxyisobutyrate dehydrogenase: LMOSLCC2479_1018.
- (S)-Methylmalonate semialdehyde <=> Propanoyl-CoA. (S)-Methylmalonate semialdehyde + CoA + NAD+ <=> Propanoyl-CoA + CO2 + NADH + H+ (R00935, EC 1.2.1.27). Catalysed by malonate-semialdehyde dehydrogenase (acetylating) / methylmalonate-semialdehyde dehydrogenase: iolA.
- 2-Methylpropanoyl-CoA <=> [Dihydrolipoyllysine-residue (2-methylpropanoyl)transferase] S-(2-methylpropanoyl)dihydrolipoyllysine. 2-Methylpropanoyl-CoA + Enzyme N6-(dihydrolipoyl)lysine <=> CoA + [Dihydrolipoyllysine-residue (2-methylpropanoyl)transferase] S-(2-methylpropanoyl)dihydrolipoyllysine (R02662, EC 2.3.1.168). Catalysed by 2-oxoisovalerate dehydrogenase E2 component (dihydrolipoyl transacylase): bfmBB.
- D-Phenylalanine <=> Phenylpyruvate. D-Phenylalanine + 2-Oxoglutarate <=> Phenylpyruvate + D-Glutamate (R01582, EC 2.6.1.21). Catalysed by D-alanine transaminase: dat.
- 2-Phenylacetamide <=> Phenylacetic acid. 2-Phenylacetamide + H2O <=> Phenylacetic acid + Ammonia (R02540, EC 3.5.1.4). Catalysed by amidase: LMOSLCC2479_0857, LMOSLCC2479_2669.
- Mandelonitrile <=> Prunasin. Prunasin + H2O <=> Mandelonitrile + D-Glucose (R02558, EC 3.2.1.21). Catalysed by beta-glucosidase: bglX-1 (LMOSLCC2479_1793), bglX-2 (LMOSLCC2479_2859); beta-glucosidase: LMOSLCC2479_0372.
- Prunasin <=> Amygdalin. Prunasin + D-Glucose <=> Amygdalin + H2O (R02985, EC 3.2.1.21). Catalysed by beta-glucosidase: bglX-1, bglX-2; beta-glucosidase: LMOSLCC2479_0372.
- Quercetin <=> Isoquercitrin. Isoquercitrin + H2O <=> Quercetin + beta-D-Glucose (R13065, EC 3.2.1.21). Catalysed by beta-glucosidase: bglX-1, bglX-2; beta-glucosidase: LMOSLCC2479_0372.
- Glycerone phosphate <=> Methylglyoxal. Glycerone phosphate <=> Methylglyoxal + Orthophosphate (R01016, EC 4.2.3.3). Catalysed by methylglyoxal synthase: mgsA (LMOSLCC2479_1969).
- Glycerone phosphate <=> 2-Deoxy-5-keto-D-gluconic acid 6-phosphate. 2-Deoxy-5-keto-D-gluconic acid 6-phosphate <=> 3-Oxopropanoate + Glycerone phosphate (R05378, EC 4.1.2.29). Catalysed by 6-phospho-5-dehydro-2-deoxy-D-gluconate aldolase: fbaA (LMOSLCC2479_2619).
- 2-Deoxy-5-keto-D-gluconic acid 6-phosphate <=> 2-Deoxy-5-keto-D-gluconic acid. 2-Deoxy-5-keto-D-gluconic acid + ATP <=> 2-Deoxy-5-keto-D-gluconic acid 6-phosphate + ADP (R05661, EC 2.7.1.92). Catalysed by 5-dehydro-2-deoxygluconokinase: iolC (LMOSLCC2479_0387).
- D-Ribulose 5-phosphate <=> D-Ribitol 5-phosphate. D-Ribitol 5-phosphate + NADP+ <=> D-Ribulose 5-phosphate + NADPH + H+ (R01525, EC 1.1.1.405). Catalysed by ribitol-5-phosphate 2-dehydrogenase (NADP+): LMOSLCC2479_1101.
- GTP <=> Guanosine 3'-diphosphate 5'-triphosphate. ATP + GTP <=> AMP + Guanosine 3'-diphosphate 5'-triphosphate (R00429, EC 2.7.6.5). Catalysed by GTP diphosphokinase / guanosine-3',5'-bis(diphosphate) 3'-diphosphatase: relA (LMOSLCC2479_1584); GTP pyrophosphokinase: LMOSLCC2479_0810, LMOSLCC2479_0979.
- Guanosine 3',5'-bis(diphosphate) <=> GDP. Guanosine 3',5'-bis(diphosphate) + H2O <=> GDP + Diphosphate (R00336, EC 3.1.7.2). Catalysed by GTP diphosphokinase / guanosine-3',5'-bis(diphosphate) 3'-diphosphatase: relA.
- GDP <=> GTP. GTP + Pyruvate <=> GDP + Phosphoenolpyruvate (R00430, EC 2.7.1.40). Catalysed by pyruvate kinase: pyk.
- Guanine <=> GMP. GMP + Diphosphate <=> Guanine + 5-Phospho-alpha-D-ribose 1-diphosphate (R01229, EC 2.4.2.22, 2.4.2.8). Catalysed by xanthine phosphoribosyltransferase: xpt (LMOSLCC2479_1948); bifunctional protein TilS/HprT: LMOSLCC2479_0219.
- Xanthine <=> Xanthosine 5'-phosphate. Xanthosine 5'-phosphate + Diphosphate <=> Xanthine + 5-Phospho-alpha-D-ribose 1-diphosphate (R02142, EC 2.4.2.22, 2.4.2.8). Catalysed by xanthine phosphoribosyltransferase: xpt; bifunctional protein TilS/HprT: LMOSLCC2479_0219.
- Xanthosine 5'-phosphate <=> Xanthosine. Xanthosine 5'-phosphate + H2O <=> Xanthosine + Orthophosphate (R02719, EC 3.1.3.5). Catalysed by 5'-nucleotidase: LMOSLCC2479_0129.
- Xanthosine <=> Xanthine. Xanthosine + Orthophosphate <=> Xanthine + alpha-D-Ribose 1-phosphate (R02297, EC 2.4.2.1). Catalysed by purine-nucleoside phosphorylase: punA; purine-nucleoside phosphorylase: deoD.
- dGTP <=> dGMP. dGTP + H2O <=> dGMP + Diphosphate (R01855, EC 3.6.1.-). Catalysed by XTP/dITP diphosphohydrolase: LMOSLCC2479_1236.
- dGTP <=> Deoxyguanosine. dGTP + H2O <=> Deoxyguanosine + Triphosphate (R01856, EC 3.1.5.1). Catalysed by dGTPase: dgt (LMOSLCC2479_2723).
- Deoxyguanosine <=> dGMP. dGMP + H2O <=> Deoxyguanosine + Orthophosphate (R01968, EC 3.1.3.5). Catalysed by 5'-nucleotidase: LMOSLCC2479_0129.
